A KEGG organism pathway
Organism: Tatumella citrea (Prokaryotes > Bacteria > Enterobacteria > Tatumella)
Derived from the reference map by orthology, which does not show that the pathway is active here.

Reaction sequence 1
(1) Pyruvate => (S)-2-Acetolactate. (S)-2-Acetolactate + CO2 <=> 2 Pyruvate (R00226, EC 2.2.1.6). Catalysed by acetolactate synthase I/II/III large subunit: A7K98_07980, A7K98_08000, A7K98_16255, A7K98_19700; acetolactate synthase I/III small subunit: A7K98_16250; acetolactate synthase II small subunit: ilvM (A7K98_19695).
(2) (S)-2-Acetolactate <=> 3-Hydroxy-3-methyl-2-oxobutanoic acid (R05071, EC 1.1.1.86). Catalysed by ketol-acid reductoisomerase: A7K98_19670.
(3) 3-Hydroxy-3-methyl-2-oxobutanoic acid => (R)-2,3-Dihydroxy-3-methylbutanoate. (R)-2,3-Dihydroxy-3-methylbutanoate + NADP+ <=> 3-Hydroxy-3-methyl-2-oxobutanoic acid + NADPH + H+ (R04440, EC 1.1.1.86). Catalysed by ketol-acid reductoisomerase: A7K98_19670.
Alternative to steps 2-3: (S)-2-Acetolactate => (R)-2,3-Dihydroxy-3-methylbutanoate. (R)-2,3-Dihydroxy-3-methylbutanoate + NADP+ <=> (S)-2-Acetolactate + NADPH + H+ (R04439, EC 1.1.1.86). Catalysed by ketol-acid reductoisomerase: A7K98_19670.
(4) (R)-2,3-Dihydroxy-3-methylbutanoate => 3-Methyl-2-oxobutanoic acid. (R)-2,3-Dihydroxy-3-methylbutanoate <=> 3-Methyl-2-oxobutanoic acid + H2O (R04441, EC 4.2.1.9). Catalysed by dihydroxy-acid dehydratase: A7K98_02905, A7K98_19685.
(5) 3-Methyl-2-oxobutanoic acid <=> L-Valine. L-Valine + 2-Oxoglutarate <=> 3-Methyl-2-oxobutanoic acid + L-Glutamate (R01214, EC 2.6.1.42). Catalysed by branched-chain amino acid aminotransferase: A7K98_17190, A7K98_19690.
(6) New starting compound: 2-Oxobutanoate => (S)-2-Aceto-2-hydroxybutanoate. Pyruvate + 2-Oxobutanoate <=> (S)-2-Aceto-2-hydroxybutanoate + CO2 (R08648, EC 2.2.1.6). Catalysed by acetolactate synthase I/II/III large subunit: A7K98_07980, A7K98_08000, A7K98_16255, A7K98_19700; acetolactate synthase I/III small subunit: A7K98_16250; acetolactate synthase II small subunit: ilvM.
(7) (S)-2-Aceto-2-hydroxybutanoate <=> (R)-3-Hydroxy-3-methyl-2-oxopentanoate (R05069, EC 1.1.1.86). Catalysed by ketol-acid reductoisomerase: A7K98_19670.
(8) (R)-3-Hydroxy-3-methyl-2-oxopentanoate => (R)-2,3-Dihydroxy-3-methylpentanoate. (R)-2,3-Dihydroxy-3-methylpentanoate + NADP+ <=> (R)-3-Hydroxy-3-methyl-2-oxopentanoate + NADPH + H+ (R05068, EC 1.1.1.86). Catalysed by ketol-acid reductoisomerase: A7K98_19670.
(9) (R)-2,3-Dihydroxy-3-methylpentanoate => (S)-3-Methyl-2-oxopentanoic acid. (R)-2,3-Dihydroxy-3-methylpentanoate <=> (S)-3-Methyl-2-oxopentanoic acid + H2O (R05070, EC 4.2.1.9). Catalysed by dihydroxy-acid dehydratase: A7K98_02905, A7K98_19685.
(10) (S)-3-Methyl-2-oxopentanoic acid <=> L-Isoleucine. L-Isoleucine + 2-Oxoglutarate <=> (S)-3-Methyl-2-oxopentanoic acid + L-Glutamate (R02199, EC 2.6.1.42). Catalysed by branched-chain amino acid aminotransferase: A7K98_17190, A7K98_19690.

Reaction sequence 2
(1) L-Aspartate => 4-Phospho-L-aspartate. ATP + L-Aspartate <=> ADP + 4-Phospho-L-aspartate (R00480, EC 2.7.2.4). Catalysed by aspartate kinase: A7K98_18185; bifunctional aspartokinase / homoserine dehydrogenase 1: A7K98_16480; bifunctional aspartokinase / homoserine dehydrogenase 2: A7K98_19820.
(2) 4-Phospho-L-aspartate => L-Aspartate 4-semialdehyde. L-Aspartate 4-semialdehyde + Orthophosphate + NADP+ <=> 4-Phospho-L-aspartate + NADPH + H+ (R02291, EC 1.2.1.11). Catalysed by aspartate-semialdehyde dehydrogenase: A7K98_00250.
(3) L-Aspartate 4-semialdehyde => (2S,4S)-4-Hydroxy-2,3,4,5-tetrahydrodipicolinate. L-Aspartate 4-semialdehyde + Pyruvate <=> (2S,4S)-4-Hydroxy-2,3,4,5-tetrahydrodipicolinate + H2O (R10147, EC 4.3.3.7). Catalysed by 4-hydroxy-tetrahydrodipicolinate synthase: A7K98_02010, A7K98_02290, A7K98_14535, A7K98_17925, A7K98_19435.
(4) (2S,4S)-4-Hydroxy-2,3,4,5-tetrahydrodipicolinate => 2,3,4,5-Tetrahydrodipicolinate. 2,3,4,5-Tetrahydrodipicolinate + NAD+ + H2O <=> (2S,4S)-4-Hydroxy-2,3,4,5-tetrahydrodipicolinate + NADH + H+ (R04198, EC 1.17.1.8). Catalysed by 4-hydroxy-tetrahydrodipicolinate reductase: A7K98_16395. Alternatively: 2,3,4,5-Tetrahydrodipicolinate + NADP+ + H2O <=> (2S,4S)-4-Hydroxy-2,3,4,5-tetrahydrodipicolinate + NADPH + H+ (R04199, EC 1.17.1.8). Catalysed by 4-hydroxy-tetrahydrodipicolinate reductase: A7K98_16395.
(5) 2,3,4,5-Tetrahydrodipicolinate => N-Succinyl-2-L-amino-6-oxoheptanedioate. Succinyl-CoA + 2,3,4,5-Tetrahydrodipicolinate + H2O <=> CoA + N-Succinyl-2-L-amino-6-oxoheptanedioate (R04365, EC 2.3.1.117). Catalysed by 2,3,4,5-tetrahydropyridine-2,6-dicarboxylate N-succinyltransferase: A7K98_15925.
(6) N-Succinyl-2-L-amino-6-oxoheptanedioate => N-Succinyl-LL-2,6-diaminoheptanedioate. N-Succinyl-LL-2,6-diaminoheptanedioate + 2-Oxoglutarate <=> N-Succinyl-2-L-amino-6-oxoheptanedioate + L-Glutamate (R04475, EC 2.6.1.17). Catalysed by acetylornithine/N-succinyldiaminopimelate aminotransferase: argD (A7K98_00425).
(7) N-Succinyl-LL-2,6-diaminoheptanedioate => LL-2,6-Diaminoheptanedioate. N-Succinyl-LL-2,6-diaminoheptanedioate + H2O <=> Succinate + LL-2,6-Diaminoheptanedioate (R02734, EC 3.5.1.18). Catalysed by succinyl-diaminopimelate desuccinylase: A7K98_02525, A7K98_14500.
(8) LL-2,6-Diaminoheptanedioate <=> meso-2,6-Diaminoheptanedioate (R02735, EC 5.1.1.7). Catalysed by diaminopimelate epimerase: A7K98_18695.
(9) meso-2,6-Diaminoheptanedioate => L-Lysine. meso-2,6-Diaminoheptanedioate <=> L-Lysine + CO2 (R00451, EC 4.1.1.20). Catalysed by diaminopimelate decarboxylase: A7K98_04400.

Reaction sequence 3 (genes listed for only part of it)
(1) L-Aspartate => 4-Phospho-L-aspartate. Reaction R00480 (A7K98_18185, A7K98_16480, A7K98_19820), as in step 1 of reaction sequence 2.
(2) 4-Phospho-L-aspartate => L-Aspartate 4-semialdehyde. Reaction R02291 (A7K98_00250), as in step 2 of reaction sequence 2.
(3) L-Aspartate 4-semialdehyde => L-Homoserine. L-Homoserine + NAD+ <=> L-Aspartate 4-semialdehyde + NADH + H+ (R01773, EC 1.1.1.3). Catalysed by bifunctional aspartokinase / homoserine dehydrogenase 1: A7K98_16480; bifunctional aspartokinase / homoserine dehydrogenase 2: A7K98_19820. Alternatively: L-Homoserine + NADP+ <=> L-Aspartate 4-semialdehyde + NADPH + H+ (R01775, EC 1.1.1.3). Catalysed by bifunctional aspartokinase / homoserine dehydrogenase 1: A7K98_16480; bifunctional aspartokinase / homoserine dehydrogenase 2: A7K98_19820.
(4) L-Homoserine => O-Succinyl-L-homoserine. Succinyl-CoA + L-Homoserine <=> CoA + O-Succinyl-L-homoserine (R01777, EC 2.3.1.46). Catalysed by homoserine O-succinyltransferase/O-acetyltransferase: A7K98_18235.
(5) O-Succinyl-L-homoserine => L-Cystathionine. O-Succinyl-L-homoserine + L-Cysteine <=> L-Cystathionine + Succinate (R03260, EC 2.5.1.48). Catalysed by cystathionine gamma-synthase: A7K98_19825.
(6) From the product of step 3: L-Homoserine => O-Phospho-L-homoserine. ATP + L-Homoserine <=> ADP + O-Phospho-L-homoserine (R01771, EC 2.7.1.39). Catalysed by homoserine kinase: A7K98_16475.
(7) O-Phospho-L-homoserine => L-Cystathionine. Reaction R13363. No gene is listed for this step.
(8) L-Cystathionine => L-Homocysteine. L-Cystathionine + H2O <=> L-Homocysteine + Ammonia + Pyruvate (R01286, EC 4.4.1.13). Catalysed by cysteine-S-conjugate beta-lyase: A7K98_03370.
(9) L-Homocysteine => L-Methionine. 5-Methyltetrahydropteroyltri-L-glutamate + L-Homocysteine <=> Tetrahydropteroyltri-L-glutamate + L-Methionine (R04405, EC 2.1.1.14). Catalysed by 5-methyltetrahydropteroyltriglutamate--homocysteine methyltransferase: A7K98_14745, A7K98_18585.

Reaction sequence 4
(1) 5-Phospho-alpha-D-ribose 1-diphosphate => 1-(5-Phospho-D-ribosyl)-ATP. 1-(5-Phospho-D-ribosyl)-ATP + Diphosphate <=> ATP + 5-Phospho-alpha-D-ribose 1-diphosphate (R01071, EC 2.4.2.17). Catalysed by ATP phosphoribosyltransferase: A7K98_13060.
(2) 1-(5-Phospho-D-ribosyl)-ATP => Phosphoribosyl-AMP. 1-(5-Phospho-D-ribosyl)-ATP + H2O <=> Phosphoribosyl-AMP + Diphosphate (R04035, EC 3.6.1.31). Catalysed by phosphoribosyl-AMP cyclohydrolase / phosphoribosyl-ATP pyrophosphohydrolase: A7K98_13095.
(3) Phosphoribosyl-AMP => 5-(5-Phospho-D-ribosylaminoformimino)-1-(5-phosphoribosyl)-imidazole-4-carboxamide. Phosphoribosyl-AMP + H2O <=> 5-(5-Phospho-D-ribosylaminoformimino)-1-(5-phosphoribosyl)-imidazole-4-carboxamide (R04037, EC 3.5.4.19). Catalysed by phosphoribosyl-AMP cyclohydrolase / phosphoribosyl-ATP pyrophosphohydrolase: A7K98_13095.
(4) 5-(5-Phospho-D-ribosylaminoformimino)-1-(5-phosphoribosyl)-imidazole-4-carboxamide <=> N-(5'-Phospho-D-1'-ribulosylformimino)-5-amino-1-(5''-phospho-D-ribosyl)-4-imidazolecarboxamide (R04640, EC 5.3.1.16). Catalysed by phosphoribosylformimino-5-aminoimidazole carboxamide ribotide isomerase: A7K98_13085.
(5) N-(5'-Phospho-D-1'-ribulosylformimino)-5-amino-1-(5''-phospho-D-ribosyl)-4-imidazolecarboxamide => D-erythro-1-(Imidazol-4-yl)glycerol 3-phosphate. N-(5'-Phospho-D-1'-ribulosylformimino)-5-amino-1-(5''-phospho-D-ribosyl)-4-imidazolecarboxamide + L-Glutamine <=> D-erythro-1-(Imidazol-4-yl)glycerol 3-phosphate + 1-(5'-Phosphoribosyl)-5-amino-4-imidazolecarboxamide + L-Glutamate (R04558, EC 4.3.2.10). Catalysed by imidazole glycerol-phosphate synthase subunit HisF: A7K98_13090; imidazole glycerol-phosphate synthase subunit HisH: A7K98_13080.
(6) D-erythro-1-(Imidazol-4-yl)glycerol 3-phosphate => 3-(Imidazol-4-yl)-2-oxopropyl phosphate. D-erythro-1-(Imidazol-4-yl)glycerol 3-phosphate <=> 3-(Imidazol-4-yl)-2-oxopropyl phosphate + H2O (R03457, EC 4.2.1.19). Catalysed by imidazoleglycerol-phosphate dehydratase / histidinol-phosphatase: A7K98_13075.
(7) 3-(Imidazol-4-yl)-2-oxopropyl phosphate => L-Histidinol phosphate. L-Histidinol phosphate + 2-Oxoglutarate <=> 3-(Imidazol-4-yl)-2-oxopropyl phosphate + L-Glutamate (R03243, EC 2.6.1.9). Catalysed by histidinol-phosphate aminotransferase: A7K98_13070.
(8) L-Histidinol phosphate => L-Histidinol. L-Histidinol phosphate + H2O <=> L-Histidinol + Orthophosphate (R03013, EC 3.1.3.15). Catalysed by imidazoleglycerol-phosphate dehydratase / histidinol-phosphatase: A7K98_13075.
(9) L-Histidinol => L-Histidinal. L-Histidinol + NAD+ <=> L-Histidinal + NADH + H+ (R03012, EC 1.1.1.23). Catalysed by histidinol dehydrogenase: A7K98_09605, A7K98_13065.
(10) L-Histidinal => L-Histidine. L-Histidinal + H2O + NAD+ <=> L-Histidine + NADH + H+ (R01163, EC 1.1.1.23). Catalysed by histidinol dehydrogenase: A7K98_09605, A7K98_13065.

Reaction sequence 5
(1) Phosphoenolpyruvate + D-Erythrose 4-phosphate => 2-Dehydro-3-deoxy-D-arabino-heptonate 7-phosphate. Phosphoenolpyruvate + D-Erythrose 4-phosphate + H2O <=> 2-Dehydro-3-deoxy-D-arabino-heptonate 7-phosphate + Orthophosphate (R01826, EC 2.5.1.54). Catalysed by 3-deoxy-7-phosphoheptulonate synthase: A7K98_06340, A7K98_08600, A7K98_15430.
(2) 2-Dehydro-3-deoxy-D-arabino-heptonate 7-phosphate => 3-Dehydroquinate. 2-Dehydro-3-deoxy-D-arabino-heptonate 7-phosphate <=> 3-Dehydroquinate + Orthophosphate (R03083, EC 4.2.3.4). Catalysed by 3-dehydroquinate synthase: A7K98_00380.
(3) 3-Dehydroquinate => 3-Dehydroshikimate. 3-Dehydroquinate <=> 3-Dehydroshikimate + H2O (R03084, EC 4.2.1.10). Catalysed by 3-dehydroquinate dehydratase I: A7K98_19055; 3-dehydroquinate dehydratase II: A7K98_00880, A7K98_09750.
(4) 3-Dehydroshikimate => Shikimate. Shikimate + NADP+ <=> 3-Dehydroshikimate + NADPH + H+ (R02413, EC 1.1.1.25). Catalysed by shikimate dehydrogenase: A7K98_00740.
(5) Shikimate => Shikimate 3-phosphate. ATP + Shikimate <=> ADP + Shikimate 3-phosphate (R02412, EC 2.7.1.71). Catalysed by shikimate kinase: aroK (A7K98_00375), A7K98_05080.
(6) Shikimate 3-phosphate => 5-O-(1-Carboxyvinyl)-3-phosphoshikimate. Phosphoenolpyruvate + Shikimate 3-phosphate <=> Orthophosphate + 5-O-(1-Carboxyvinyl)-3-phosphoshikimate (R03460, EC 2.5.1.19). Catalysed by 3-phosphoshikimate 1-carboxyvinyltransferase: A7K98_06820.
(7) 5-O-(1-Carboxyvinyl)-3-phosphoshikimate => Chorismate. 5-O-(1-Carboxyvinyl)-3-phosphoshikimate <=> Chorismate + Orthophosphate (R01714, EC 4.2.3.5). Catalysed by chorismate synthase: A7K98_13860.

Reaction sequence 6
(1) Chorismate => Anthranilate. Chorismate + Ammonia <=> Anthranilate + Pyruvate + H2O (R00985, EC 4.1.3.27). Catalysed by anthranilate synthase component I: A7K98_10250; anthranilate synthase component II: A7K98_10255. Alternatively: Chorismate + L-Glutamine <=> Anthranilate + Pyruvate + L-Glutamate (R00986, EC 4.1.3.27). Catalysed by anthranilate synthase component I: A7K98_10250; anthranilate synthase component II: A7K98_10255.
(2) Anthranilate => N-(5-Phospho-D-ribosyl)anthranilate. N-(5-Phospho-D-ribosyl)anthranilate + Diphosphate <=> Anthranilate + 5-Phospho-alpha-D-ribose 1-diphosphate (R01073, EC 2.4.2.18). Catalysed by anthranilate phosphoribosyltransferase: A7K98_10260.
(3) N-(5-Phospho-D-ribosyl)anthranilate <=> 1-(2-Carboxyphenylamino)-1-deoxy-D-ribulose 5-phosphate (R03509, EC 5.3.1.24). Catalysed by indole-3-glycerol phosphate synthase / phosphoribosylanthranilate isomerase: A7K98_10265.
(4) 1-(2-Carboxyphenylamino)-1-deoxy-D-ribulose 5-phosphate => Indoleglycerol phosphate. 1-(2-Carboxyphenylamino)-1-deoxy-D-ribulose 5-phosphate <=> Indoleglycerol phosphate + CO2 + H2O (R03508, EC 4.1.1.48). Catalysed by indole-3-glycerol phosphate synthase / phosphoribosylanthranilate isomerase: A7K98_10265.
(5) Indoleglycerol phosphate => L-Tryptophan. L-Serine + Indoleglycerol phosphate <=> L-Tryptophan + D-Glyceraldehyde 3-phosphate + H2O (R02722, EC 4.2.1.20). Catalysed by tryptophan synthase alpha chain: A7K98_10275; tryptophan synthase beta chain: A7K98_10270.

Reaction sequence 7
(1) Glycerone phosphate <=> D-Glyceraldehyde 3-phosphate. D-Glyceraldehyde 3-phosphate <=> Glycerone phosphate (R01015, EC 5.3.1.1). Catalysed by triosephosphate isomerase (TIM): A7K98_14020, A7K98_19905.
(2) D-Glyceraldehyde 3-phosphate <=> 3-Phospho-D-glyceroyl phosphate. D-Glyceraldehyde 3-phosphate + Orthophosphate + NAD+ <=> 3-Phospho-D-glyceroyl phosphate + NADH + H+ (R01061, EC 1.2.1.12). Catalysed by glyceraldehyde 3-phosphate dehydrogenase (phosphorylating): A7K98_10455.
(3) 3-Phospho-D-glyceroyl phosphate <=> 3-Phospho-D-glycerate. ATP + 3-Phospho-D-glycerate <=> ADP + 3-Phospho-D-glyceroyl phosphate (R01512, EC 2.7.2.3). Catalysed by phosphoglycerate kinase: A7K98_04040.
(4) 3-Phospho-D-glycerate <=> 2-Phospho-D-glycerate. 2-Phospho-D-glycerate <=> 3-Phospho-D-glycerate (R01518, EC 5.4.2.11). Catalysed by 2,3-bisphosphoglycerate-dependent phosphoglycerate mutase: gpmA (A7K98_06345); 2,3-bisphosphoglycerate-dependent phosphoglycerate mutase: A7K98_16505.
(5) 2-Phospho-D-glycerate <=> Phosphoenolpyruvate. 2-Phospho-D-glycerate <=> Phosphoenolpyruvate + H2O (R00658, EC 4.2.1.11). Catalysed by enolase 1/2/3: A7K98_04680.
(6) Phosphoenolpyruvate => Pyruvate. ATP + Pyruvate <=> ADP + Phosphoenolpyruvate (R00200, EC 2.7.1.40). Catalysed by pyruvate kinase: A7K98_08640, A7K98_10730.

Reaction sequence 8
(1) L-Glutamate => N-Acetyl-L-glutamate. Acetyl-CoA + L-Glutamate <=> CoA + N-Acetyl-L-glutamate (R00259, EC 2.3.1.1). Catalysed by amino-acid N-acetyltransferase: A7K98_04525.
(2) N-Acetyl-L-glutamate => N-Acetyl-L-glutamate 5-phosphate. ATP + N-Acetyl-L-glutamate <=> ADP + N-Acetyl-L-glutamate 5-phosphate (R02649, EC 2.7.2.8). Catalysed by acetylglutamate kinase: A7K98_19795.
(3) N-Acetyl-L-glutamate 5-phosphate => N-Acetyl-L-glutamate 5-semialdehyde. N-Acetyl-L-glutamate 5-semialdehyde + Orthophosphate + NADP+ <=> N-Acetyl-L-glutamate 5-phosphate + NADPH + H+ (R03443, EC 1.2.1.38). Catalysed by N-acetyl-gamma-glutamyl-phosphate reductase: A7K98_19800.
(4) N-Acetyl-L-glutamate 5-semialdehyde => N-Acetylornithine. N-Acetylornithine + 2-Oxoglutarate <=> N-Acetyl-L-glutamate 5-semialdehyde + L-Glutamate (R02283, EC 2.6.1.11). Catalysed by acetylornithine/N-succinyldiaminopimelate aminotransferase: argD.
(5) N-Acetylornithine => L-Ornithine. N-Acetylornithine + H2O <=> Acetate + L-Ornithine (R00669, EC 3.5.1.16). Catalysed by acetylornithine deacetylase: A7K98_16790, A7K98_19805.

Reaction sequence 9
(1) D-Fructose 6-phosphate + D-Glyceraldehyde 3-phosphate <=> D-Erythrose 4-phosphate + D-Xylulose 5-phosphate (R01067, EC 2.2.1.1). Catalysed by transketolase: A7K98_04030, A7K98_14475.
(2) D-Erythrose 4-phosphate + D-Fructose 6-phosphate <=> Sedoheptulose 7-phosphate + D-Glyceraldehyde 3-phosphate. Sedoheptulose 7-phosphate + D-Glyceraldehyde 3-phosphate <=> D-Erythrose 4-phosphate + D-Fructose 6-phosphate (R08575, EC 2.2.1.2). Catalysed by transaldolase: A7K98_14470, A7K98_16455.
(3) Sedoheptulose 7-phosphate + D-Glyceraldehyde 3-phosphate <=> D-Ribose 5-phosphate + D-Xylulose 5-phosphate (R01641, EC 2.2.1.1). Catalysed by transketolase: A7K98_04030, A7K98_14475.
(4) D-Xylulose 5-phosphate <=> D-Ribulose 5-phosphate. D-Ribulose 5-phosphate <=> D-Xylulose 5-phosphate (R01529, EC 5.1.3.1). Catalysed by ribulose-phosphate 3-epimerase: A7K98_00395.
(5) D-Ribulose 5-phosphate <=> D-Ribose 5-phosphate. D-Ribose 5-phosphate <=> D-Ribulose 5-phosphate (R01056, EC 5.3.1.6). Catalysed by ribose 5-phosphate isomerase A: A7K98_04080; ribose 5-phosphate isomerase B: A7K98_14030.

Reaction sequence 10
(1) 3-Phospho-D-glycerate <=> 3-Phosphonooxypyruvate. 3-Phospho-D-glycerate + NAD+ <=> 3-Phosphonooxypyruvate + NADH + H+ (R01513, EC 1.1.1.95). Catalysed by D-3-phosphoglycerate dehydrogenase / 2-oxoglutarate reductase: A7K98_04085.
(2) 3-Phosphonooxypyruvate <=> O-Phospho-L-serine. O-Phospho-L-serine + 2-Oxoglutarate <=> 3-Phosphonooxypyruvate + L-Glutamate (R04173, EC 2.6.1.52). Catalysed by phosphoserine aminotransferase: A7K98_06815.
(3) O-Phospho-L-serine => L-Serine. O-Phospho-L-serine + H2O <=> L-Serine + Orthophosphate (R00582, EC 3.1.3.3). Catalysed by phosphoserine phosphatase: A7K98_16595.

Reaction sequence 11
(1) Chorismate <=> Prephenate (R01715, EC 5.4.99.5). Catalysed by chorismate mutase / prephenate dehydratase: A7K98_15420; chorismate mutase / prephenate dehydrogenase: tyrA (A7K98_15425).
(2) Prephenate => Phenylpyruvate. Prephenate <=> Phenylpyruvate + H2O + CO2 (R01373, EC 4.2.1.51, 4.2.1.91). Catalysed by cyclohexadienyl dehydratase: A7K98_03330; chorismate mutase / prephenate dehydratase: A7K98_15420.
(3) Phenylpyruvate => L-Phenylalanine. L-Phenylalanine + 2-Oxoglutarate <=> Phenylpyruvate + L-Glutamate (R00694, EC 2.6.1.1, 2.6.1.57, 2.6.1.9). Catalysed by aspartate aminotransferase: A7K98_02020, A7K98_02970; aspartate aminotransferase: A7K98_06910; histidinol-phosphate aminotransferase: A7K98_13070; aromatic-amino-acid transaminase: A7K98_18090.

Reaction sequence 12
(1) Chorismate => Prephenate. Reaction R01715 (A7K98_15420, tyrA), as in step 1 of reaction sequence 11.
(2) Prephenate => 3-(4-Hydroxyphenyl)pyruvate. Prephenate + NAD+ <=> 3-(4-Hydroxyphenyl)pyruvate + CO2 + NADH + H+ (R01728, EC 1.3.1.12). Catalysed by chorismate mutase / prephenate dehydrogenase: tyrA.
(3) 3-(4-Hydroxyphenyl)pyruvate => L-Tyrosine. L-Tyrosine + 2-Oxoglutarate <=> 3-(4-Hydroxyphenyl)pyruvate + L-Glutamate (R00734, EC 2.6.1.1, 2.6.1.57, 2.6.1.9). Catalysed by aspartate aminotransferase: A7K98_02020, A7K98_02970; aspartate aminotransferase: A7K98_06910; histidinol-phosphate aminotransferase: A7K98_13070; aromatic-amino-acid transaminase: A7K98_18090.

Reaction sequence 13
(1) Oxaloacetate + Acetyl-CoA => Citrate. Citrate + CoA <=> Acetyl-CoA + H2O + Oxaloacetate (R00351, EC 2.3.3.1). Catalysed by citrate synthase: A7K98_06195.
(2) Citrate => Isocitrate. Citrate <=> cis-Aconitate + H2O (R01325, EC 4.2.1.3). Catalysed by aconitate hydratase: A7K98_10200; aconitate hydratase 2 / 2-methylisocitrate dehydratase: A7K98_16060. Then: Isocitrate <=> cis-Aconitate + H2O (R01900, EC 4.2.1.3). Catalysed by aconitate hydratase: A7K98_10200; aconitate hydratase 2 / 2-methylisocitrate dehydratase: A7K98_16060. Alternatively: Citrate <=> Isocitrate (R01324, EC 4.2.1.3). Catalysed by aconitate hydratase: A7K98_10200; aconitate hydratase 2 / 2-methylisocitrate dehydratase: A7K98_16060.
(3) Isocitrate => 2-Oxoglutarate. Isocitrate + NADP+ <=> Oxalosuccinate + NADPH + H+ (R01899, EC 1.1.1.42). Catalysed by isocitrate dehydrogenase: A7K98_07740. Then: Oxalosuccinate <=> 2-Oxoglutarate + CO2 (R00268, EC 1.1.1.42). Catalysed by isocitrate dehydrogenase: A7K98_07740. Alternatively: Isocitrate + NADP+ <=> 2-Oxoglutarate + CO2 + NADPH + H+ (R00267, EC 1.1.1.42). Catalysed by isocitrate dehydrogenase: A7K98_07740.

Reaction sequence 14
(1) L-Glutamate => L-Glutamyl 5-phosphate. ATP + L-Glutamate <=> ADP + L-Glutamyl 5-phosphate (R00239, EC 2.7.2.11). Catalysed by glutamate 5-kinase: A7K98_15485.
(2) L-Glutamyl 5-phosphate => L-Glutamate 5-semialdehyde. L-Glutamate 5-semialdehyde + Orthophosphate + NADP+ <=> L-Glutamyl 5-phosphate + NADPH + H+ (R03313, EC 1.2.1.41). Catalysed by glutamate-5-semialdehyde dehydrogenase: A7K98_15480.
(3) L-Glutamate 5-semialdehyde => (S)-1-Pyrroline-5-carboxylate. L-Glutamate 5-semialdehyde <=> (S)-1-Pyrroline-5-carboxylate + H2O (R03314). Non-enzymatic.
(4) (S)-1-Pyrroline-5-carboxylate => L-Proline. L-Proline + NADP+ <=> (S)-1-Pyrroline-5-carboxylate + NADPH + H+ (R01251, EC 1.5.1.2). Catalysed by pyrroline-5-carboxylate reductase: A7K98_05065.

Reaction sequence 15
(1) Carbamoyl phosphate + L-Ornithine => L-Citrulline. Carbamoyl phosphate + L-Ornithine <=> Orthophosphate + L-Citrulline (R01398, EC 2.1.3.3). Catalysed by ornithine carbamoyltransferase: A7K98_01385, A7K98_01400.
(2) L-Citrulline + L-Aspartate => N-(L-Arginino)succinate. ATP + L-Citrulline + L-Aspartate <=> AMP + Diphosphate + N-(L-Arginino)succinate (R01954, EC 6.3.4.5). Catalysed by argininosuccinate synthase: A7K98_19790.
(3) N-(L-Arginino)succinate => L-Arginine + Fumarate. N-(L-Arginino)succinate <=> Fumarate + L-Arginine (R01086, EC 4.3.2.1). Catalysed by argininosuccinate lyase: A7K98_12270, A7K98_19785.

Reaction sequence 16
(1) L-Serine => O-Acetyl-L-serine. L-Serine + Acetyl-CoA <=> O-Acetyl-L-serine + CoA (R00586, EC 2.3.1.30). Catalysed by serine O-acetyltransferase: A7K98_12385, A7K98_19985.
(2) O-Acetyl-L-serine + Hydrogen sulfide => L-Cysteine. O-Acetyl-L-serine + Hydrogen sulfide <=> L-Cysteine + Acetate (R00897, EC 2.5.1.47). Catalysed by cysteine synthase: A7K98_05380, A7K98_14350.

Reaction sequence 17 (genes listed for only part of it)
(1) Pyruvate => (R)-2-Methylmalate. Reaction R07399. No gene is listed for this step.
(2) (R)-2-Methylmalate => 2-Methylmaleate. (R)-2-Methylmalate <=> 2-Methylmaleate + H2O (R03896, EC 4.2.1.35). Catalysed by 3-isopropylmalate/(R)-2-methylmalate dehydratase large subunit: A7K98_16270; 3-isopropylmalate/(R)-2-methylmalate dehydratase small subunit: A7K98_16275.
(3) 2-Methylmaleate => D-erythro-3-Methylmalate. 2-Methylmaleate + H2O <=> D-erythro-3-Methylmalate (R03898, EC 4.2.1.35). Catalysed by 3-isopropylmalate/(R)-2-methylmalate dehydratase large subunit: A7K98_16270; 3-isopropylmalate/(R)-2-methylmalate dehydratase small subunit: A7K98_16275.
(4) D-erythro-3-Methylmalate => 2-Oxobutanoate. 2-Oxobutanoate + CO2 + NADH + H+ <=> D-erythro-3-Methylmalate + NAD+ (R00994, EC 1.1.1.85). Catalysed by 3-isopropylmalate dehydrogenase: A7K98_16265.

Reaction sequence 18 (genes listed for only part of it)
(1) L-Methionine => S-Adenosyl-L-methionine. Orthophosphate + Diphosphate + S-Adenosyl-L-methionine <=> ATP + L-Methionine + H2O (R00177, EC 2.5.1.6). Catalysed by S-adenosylmethionine synthetase: A7K98_03965.
(2) S-Adenosyl-L-methionine => S-Adenosyl-L-homocysteine. Reaction R10404. No gene is listed for this step.
(3) S-Adenosyl-L-homocysteine => S-Ribosyl-L-homocysteine. S-Adenosyl-L-homocysteine + H2O <=> S-Ribosyl-L-homocysteine + Adenine (R00194, EC 3.2.2.9). Catalysed by adenosylhomocysteine nucleosidase: A7K98_15945.
(4) S-Ribosyl-L-homocysteine => L-Homocysteine. S-Ribosyl-L-homocysteine <=> (S)-4,5-Dihydroxypentane-2,3-dione + L-Homocysteine (R01291, EC 4.4.1.21). Catalysed by S-ribosylhomocysteine lyase: A7K98_04945.
(5) L-Homocysteine => L-Cystathionine. Reaction R10305. No gene is listed for this step.
(6) L-Cystathionine => L-Cysteine. Reaction R01001. No gene is listed for this step.

Reaction sequence 19 (genes listed for only part of it)
(1) D-Ribulose 5-phosphate + Formaldehyde <=> D-arabino-Hex-3-ulose 6-phosphate. Reaction R05338. No gene is listed for this step.
(2) D-arabino-Hex-3-ulose 6-phosphate <=> D-Fructose 6-phosphate. Reaction R05339. No gene is listed for this step.
(3) D-Fructose 6-phosphate <=> D-Fructose 1,6-bisphosphate. ATP + D-Fructose 6-phosphate <=> ADP + D-Fructose 1,6-bisphosphate (R00756, EC 2.7.1.11). Catalysed by 6-phosphofructokinase 1: A7K98_19920.
(4) D-Fructose 1,6-bisphosphate <=> D-Glyceraldehyde 3-phosphate. D-Fructose 1,6-bisphosphate <=> Glycerone phosphate + D-Glyceraldehyde 3-phosphate (R01068, EC 4.1.2.13). Catalysed by fructose-bisphosphate aldolase, class II: A7K98_04045.

Further reactions
N-Acetyl-L-citrulline => L-Citrulline. N-Acetyl-L-citrulline + H2O <=> Acetate + L-Citrulline (R09107, EC 3.5.1.16). Catalysed by acetylornithine deacetylase: A7K98_16790, A7K98_19805.
L-Threonine => 2-Oxobutanoate. L-Threonine <=> 2-Oxobutanoate + Ammonia (R00996, EC 4.3.1.19). Catalysed by threonine dehydratase: A7K98_19680; L-serine/L-threonine ammonia-lyase: A7K98_11405.
O-Phospho-L-homoserine => L-Threonine. O-Phospho-L-homoserine + H2O <=> L-Threonine + Orthophosphate (R01466, EC 4.2.3.1). Catalysed by threonine synthase: A7K98_16470.
Prephenate => L-Arogenate. Oxaloacetate + L-Arogenate <=> L-Aspartate + Prephenate (R01731, EC 2.6.1.57). Catalysed by aromatic-amino-acid transaminase: A7K98_18090.
L-Arogenate => L-Phenylalanine. L-Arogenate <=> L-Phenylalanine + H2O + CO2 (R00691, EC 4.2.1.51, 4.2.1.91). Catalysed by cyclohexadienyl dehydratase: A7K98_03330; chorismate mutase / prephenate dehydratase: A7K98_15420.
D-Ribose 5-phosphate => 5-Phospho-alpha-D-ribose 1-diphosphate. ATP + D-Ribose 5-phosphate <=> AMP + 5-Phospho-alpha-D-ribose 1-diphosphate (R01049, EC 2.7.6.1). Catalysed by ribose-phosphate pyrophosphokinase: A7K98_08340.
L-Aspartate 4-semialdehyde => L-2,4-Diaminobutanoate. L-Glutamate + L-Aspartate 4-semialdehyde <=> 2-Oxoglutarate + L-2,4-Diaminobutanoate (R06977, EC 2.6.1.76). Catalysed by diaminobutyrate-2-oxoglutarate transaminase: A7K98_09635.
3-Methyl-2-oxobutanoic acid => alpha-Isopropylmalate. alpha-Isopropylmalate + CoA <=> Acetyl-CoA + 3-Methyl-2-oxobutanoic acid + H2O (R01213, EC 2.3.3.13). Catalysed by 2-isopropylmalate synthase: A7K98_05780, A7K98_16260.
alpha-Isopropylmalate => (2R,3S)-3-Isopropylmalate. (2R,3S)-3-Isopropylmalate <=> alpha-Isopropylmalate (R10170, EC 4.2.1.33). Catalysed by 3-isopropylmalate/(R)-2-methylmalate dehydratase large subunit: A7K98_16270; 3-isopropylmalate/(R)-2-methylmalate dehydratase small subunit: A7K98_16275.
(2R,3S)-3-Isopropylmalate => 4-Methyl-2-oxopentanoate. (2R,3S)-3-Isopropylmalate + NAD+ <=> 4-Methyl-2-oxopentanoate + CO2 + NADH + H+ (R10052, EC 1.1.1.85). Catalysed by 3-isopropylmalate dehydrogenase: A7K98_16265.
L-Aspartate <=> Oxaloacetate. L-Aspartate + 2-Oxoglutarate <=> Oxaloacetate + L-Glutamate (R00355, EC 2.6.1.1). Catalysed by aspartate aminotransferase: A7K98_02020, A7K98_02970; aspartate aminotransferase: A7K98_06910.
L-Aspartate => L-Asparagine. ATP + L-Aspartate + L-Glutamine + H2O <=> AMP + Diphosphate + L-Asparagine + L-Glutamate (R00578, EC 6.3.5.4). Catalysed by asparagine synthase (glutamine-hydrolysing): asnB (A7K98_06075).
L-Glutamate => L-Glutamine. ATP + L-Glutamate + Ammonia <=> ADP + Orthophosphate + L-Glutamine (R00253, EC 6.3.1.2). Catalysed by glutamine synthetase: A7K98_20820.
L-Glutamine => L-Glutamate. 2 L-Glutamate + NADP+ <=> L-Glutamine + 2-Oxoglutarate + NADPH + H+ (R00114, EC 1.4.1.13). Catalysed by glutamate synthase (NADPH) large chain: A7K98_01010; glutamate synthase (NADPH) small chain: A7K98_01005.
L-Threonine <=> Glycine. L-Threonine <=> Glycine + Acetaldehyde (R00751, EC 4.1.2.48). Catalysed by threonine aldolase: A7K98_00785, A7K98_06690.
Glycine <=> L-Serine. 5,10-Methylenetetrahydrofolate + Glycine + H2O <=> Tetrahydrofolate + L-Serine (R00945, EC 2.1.2.1). Catalysed by glycine hydroxymethyltransferase: A7K98_14915.
L-Serine => Pyruvate. L-Serine <=> Pyruvate + Ammonia (R00220, EC 4.3.1.17, 4.3.1.19). Catalysed by L-serine dehydratase: A7K98_10600; threonine dehydratase: A7K98_19680; L-serine/L-threonine ammonia-lyase: A7K98_11405.
2-Oxoglutarate <=> L-Glutamate. L-Alanine + 2-Oxoglutarate <=> Pyruvate + L-Glutamate (R00258, EC 2.6.1.2). Catalysed by alanine-synthesizing transaminase: A7K98_13685.
(S)-1-Pyrroline-5-carboxylate => L-Proline. L-Proline + NAD+ <=> (S)-1-Pyrroline-5-carboxylate + NADH + H+ (R01248, EC 1.5.1.2). Catalysed by pyrroline-5-carboxylate reductase: A7K98_05065.
O-Phospho-L-serine => L-Cysteine. O-Phospho-L-serine + Hydrogen sulfide <=> L-Cysteine + Orthophosphate (R07274, EC 2.5.1.47). Catalysed by cysteine synthase: A7K98_05380, A7K98_14350.
O-Acetyl-L-serine => S-Sulfo-L-cysteine. O-Acetyl-L-serine + Thiosulfate <=> S-Sulfo-L-cysteine + Acetate (R03132, EC 2.5.1.144). Catalysed by S-sulfo-L-cysteine synthase (O-acetyl-L-serine-dependent): A7K98_12380, A7K98_14415.
L-Histidinol => L-Histidine. L-Histidinol + 2 NAD+ + H2O <=> L-Histidine + 2 NADH + 2 H+ (R01158, EC 1.1.1.23). Catalysed by histidinol dehydrogenase: A7K98_09605, A7K98_13065.
L-Leucine <=> 4-Methyl-2-oxopentanoate. L-Leucine + 2-Oxoglutarate <=> 4-Methyl-2-oxopentanoate + L-Glutamate (R01090, EC 2.6.1.42). Catalysed by branched-chain amino acid aminotransferase: A7K98_17190, A7K98_19690.

Name of this pathway: Biosynthesis of amino acids - Tatumella citrea
KEGG pathway tci01230
Class: Pathway map

This map presents a modular architecture of the biosynthesis pathways of twenty amino acids, which may be viewed as consisting of the core part and its extensions. The core part is the KEGG module for conversion of three-carbon compounds from glyceraldehyde-3P to pyruvate, together with the pathways around serine and glycine. This KEGG module is the most conserved one in the KEGG MODULE database and is found in almost all the completely sequenced genomes. The extensions are the pathways containing the reaction modules RM001, RM033, RM032, and RM002 for biosynthesis of branched-chain amino acids (left) and basic amino acids (bottom), and the pathways for biosynthesis of histidine and aromatic amino acids (top right). It is interesting to note that the so-called essential amino acids that cannot be synthesized in human and other organisms generally appear in these extensions. Furthermore, the bottom extension of basic amino acids appears to be most divergent containing multiple pathways for lysine biosynthesis and multiple gene sets for arginine biosynthesis.

Modules complete in this genome
Valine/isoleucine biosynthesis, pyruvate => valine / 2-oxobutanoate => isoleucine (M00019)
Serine biosynthesis, glycerate-3P => serine (M00020)
Cysteine biosynthesis, serine => cysteine (M00021)
Shikimate pathway, phosphoenolpyruvate + erythrose-4P => chorismate (M00022)
Tryptophan biosynthesis, chorismate => tryptophan (M00023)
Phenylalanine biosynthesis, chorismate => phenylpyruvate => phenylalanine (M00024)
Tyrosine biosynthesis, chorismate => HPP => tyrosine (M00025)
Histidine biosynthesis, PRPP => histidine (M00026)
Ornithine biosynthesis, glutamate => ornithine (M00028)
Citrate cycle, first carbon oxidation, oxaloacetate => 2-oxoglutarate (M00010)
Glycolysis, core module involving three-carbon compounds (M00002)
PRPP biosynthesis, ribose-5P => PRPP (M00005)
Pentose phosphate pathway, non-oxidative phase, fructose-6P => ribose-5P (M00007)
Proline biosynthesis, glutamate => proline (M00015)
Lysine biosynthesis, succinyl-DAP pathway, aspartate => lysine (M00016)
Methionine biosynthesis, aspartate => homoserine => methionine (M00017)
Threonine biosynthesis, aspartate => homoserine => threonine (M00018)
Isoleucine biosynthesis, threonine => 2-oxobutanoate => isoleucine (M00570)
Leucine biosynthesis, 2-oxoisovalerate => 2-oxoisocaproate (M00432)
Arginine biosynthesis, ornithine => arginine (M00844)
